One subsystem of SRR9205875.asm1 (Gibbons-Lab/2021_microbiome_course_data), a genome-scale metabolic model of an organism or community that the file does not name: 192 reactions and 131 genes (part 1 of 2).
The model file names no subsystems; reactions are grouped by the subsystem or pathway that their identifiers have in BiGG, VMH, KEGG or MetaCyc, so a group may be only a fragment of its pathway.

1. 3  AMP transport inout via proton symport
   3 AMP [extracellular space] + H+ [extracellular space] → 3 AMP [cytosol] + H+ [cytosol]

2. 3  CMP transport in via proton symport
   3 CMP [extracellular space] + H+ [extracellular space] → 3 CMP [cytosol] + H+ [cytosol]

3. 3 methylbutanoic acid transport H symport
   3 methylbutanoic acid [cytosol] + H+ [cytosol] ⇌ 3 methylbutanoic acid [extracellular space] + H+ [extracellular space]

4. 3  UMP transport in via proton symport
   3 UMP [extracellular space] + H+ [extracellular space] → 3 UMP [cytosol] + H+ [cytosol]

5. MNXR68734
   4-Hydroxy-benzyl alcohol [extracellular space] ⇌ 4-Hydroxy-benzyl alcohol [cytosol]

6. Trans-4-Hydroxy-L-proline transport (transport mechanism unknown - evidence from biolog data)
   Trans 4 Hydroxy L proline [extracellular space] ⇌ Trans 4 Hydroxy L proline [cytosol]

7. 5 Methylthio D ribose transport inout via proton symport
   5-Methylthio-D-ribose [extracellular space] + H+ [extracellular space] → 5-Methylthio-D-ribose [cytosol] + H+ [cytosol]

8. L arabinitol transport via passive diffusion
   L Arabinitol [extracellular space] ⇌ L Arabinitol [cytosol]

9. N-Acetyl-D-glucosamine transport via PEP:Pyr PTS
   N-Acetyl-D-glucosamine [extracellular space] + Phosphoenolpyruvate [cytosol] → N-Acetyl-D-glucosamine 6-phosphate [cytosol] + Pyruvate [cytosol]
   Genes: k141_882_1

10. Galactose transport via PTS
   D-Galactose [extracellular space] + Phosphoenolpyruvate [cytosol] ⇌ D-Galactose 6-phosphate [cytosol] + Pyruvate [cytosol]
   Genes: k141_882_1

11. Dipeptide transport via ABC system ala-gln
   Ala-Gln [extracellular space] + ATP [cytosol] + H2O [cytosol] → ADP [cytosol] + Ala-Gln [cytosol] + H+ [cytosol] + Phosphate [cytosol]
   Genes: k141_879_8

12. Dipeptide transport via ABC system ala-gly
   L-alanylglycine [extracellular space] + ATP [cytosol] + H2O [cytosol] → ADP [cytosol] + L-alanylglycine [cytosol] + H+ [cytosol] + Phosphate [cytosol]
   Genes: k141_879_8

13. Dipeptide transport via ABC system ala-his
   Ala-His [extracellular space] + ATP [cytosol] + H2O [cytosol] → ADP [cytosol] + Ala-His [cytosol] + H+ [cytosol] + Phosphate [cytosol]
   Genes: k141_879_8

14. Dipeptide transport via ABC system ala-leu
   Ala-Leu [extracellular space] + ATP [cytosol] + H2O [cytosol] → ADP [cytosol] + Ala-Leu [cytosol] + H+ [cytosol] + Phosphate [cytosol]
   Genes: k141_879_8

15. Dipeptide transport via ABC system ala-thr
   Ala-L-Thr-L [extracellular space] + ATP [cytosol] + H2O [cytosol] → ADP [cytosol] + Ala-L-Thr-L [cytosol] + H+ [cytosol] + Phosphate [cytosol]
   Genes: k141_879_8

16. L-alanine transport via ABC system
   L-Alanine [extracellular space] + ATP [cytosol] + H2O [cytosol] → ADP [cytosol] + L-Alanine [cytosol] + H+ [cytosol] + Phosphate [cytosol]
   Genes: k141_1027_2 or k141_439_2 or k141_515_8 or (k141_1111_3 and k141_1609_1 and k141_194_15)

17. ARBT6Pt
   Arbutin 6-phosphate [extracellular space] ⇌ Arbutin 6-phosphate [cytosol]

18. Arbutin transport via PEPPyr PTS
   Arbutin [extracellular space] + Phosphoenolpyruvate [cytosol] → Arbutin 6-phosphate [cytosol] + Pyruvate [cytosol]
   Genes: k141_882_1

19. L-arabinose transport via ABC system, EC 3.6.3.17
   L-Arabinose [extracellular space] + ATP [cytosol] + H2O [cytosol] → ADP [cytosol] + L-Arabinose [cytosol] + H+ [cytosol] + Phosphate [cytosol]
   Genes: k141_631_2 and k141_822_1 and k141_955_6

20. L-arabinose transport via proton symport
   L-Arabinose [extracellular space] + H+ [extracellular space] → L-Arabinose [cytosol] + H+ [cytosol]
   Genes: k141_258_11 or k141_288_22 or k141_425_2

21. L asparagine reversible transport via proton symport
   L-Asparagine [extracellular space] + H+ [extracellular space] → L-Asparagine [cytosol] + H+ [cytosol]
   Genes: k141_55_4

22. L-aspartate transport via ABC system, EC 3.6.3.21
   L-Aspartate [extracellular space] + ATP [cytosol] + H2O [cytosol] → ADP [cytosol] + L-Aspartate [cytosol] + H+ [cytosol] + Phosphate [cytosol]
   Genes: k141_1027_2 or k141_439_2 or k141_515_8 or (k141_1027_2 and k141_309_2) or (k141_1027_2 and k141_439_2)

23. L aspartate reversible transport via proton symport
   L-Aspartate [extracellular space] + H+ [extracellular space] → L-Aspartate [cytosol] + H+ [cytosol]
   Genes: k141_55_4

24. Beta Alanine transport in via proton symport
   Beta-Alanine [extracellular space] + H+ [extracellular space] → Beta-Alanine [cytosol] + H+ [cytosol]
   Genes: k141_972_1

25. Biotin ABC transporter
   ATP [cytosol] + Biotin [extracellular space] + H2O [cytosol] → ADP [cytosol] + Biotin [cytosol] + H+ [cytosol] + Phosphate [cytosol]
   Genes: k141_196_3 and k141_604_1

26. Calcium efflux  via ABC system, EC 3.6.3.8
   ATP [cytosol] + Calcium [cytosol] + H2O [cytosol] → ADP [cytosol] + Calcium [extracellular space] + H+ [cytosol] + Phosphate [cytosol]
   Genes: k141_1270_40 or k141_952_1

27. Cadmium transport out via ABC system, EC 3.6.3.3, 3.6.3.46
   ATP [cytosol] + Cadmium [cytosol] + H2O [cytosol] → ADP [cytosol] + Cadmium [extracellular space] + H+ [cytosol] + Phosphate [cytosol]
   Genes: k141_343_5 or k141_65_14

28. Cellobiose transport via ATP transporter
   ATP [cytosol] + Cellobiose [extracellular space] + H2O [cytosol] → ADP [cytosol] + Cellobiose [cytosol] + H+ [cytosol] + Phosphate [cytosol]
   Genes: k141_1360_1 and k141_1428_1 and k141_417_2

29. Choline transport via ABC system
   ATP [cytosol] + Choline [extracellular space] + H2O [cytosol] → ADP [cytosol] + Choline [cytosol] + H+ [cytosol] + Phosphate [cytosol]
   Genes: k141_1600_3 and k141_690_17

30. Choline sulfate transport in via ABC system
   ATP [cytosol] + Choline sulfate [extracellular space] + H2O [cytosol] → ADP [cytosol] + Choline sulfate [cytosol] + H+ [cytosol] + Phosphate [cytosol]

31. Cresol transport via diffusion
   4-Cresol [cytosol] → 4-Cresol [extracellular space]

32. L-cysteine transport via ABC system, EC 3.6.3.21
   ATP [cytosol] + L-Cysteine [extracellular space] + H2O [cytosol] → ADP [cytosol] + L-Cysteine [cytosol] + H+ [cytosol] + Phosphate [cytosol]
   Genes: k141_1027_2 or k141_439_2 or k141_515_8 or (k141_1027_2 and k141_495_2)

33. Major Facilitator(MFS) TCDB:2.A.1.14.6
   Chloride [extracellular space] ⇌ Chloride [cytosol]
   Genes: k141_1611_84

34. D-alanine transport via proton symport
   D-Alanine [extracellular space] + H+ [extracellular space] → D-Alanine [cytosol] + H+ [cytosol]
   Genes: k141_1221_4 or k141_447_2

35. Dextrin transport in via proton symport
   Dextrin [extracellular space] + H+ [extracellular space] → Dextrin [cytosol] + H+ [cytosol]

36. Diacetyl diffusion
   Diacetyl [cytosol] ⇌ Diacetyl [extracellular space]

37. Dipeptide transport via ABC system  ala asp
   Ala L asp L [extracellular space] + ATP [cytosol] + H2O [cytosol] → ADP [cytosol] + Ala L asp L [cytosol] + H+ [cytosol] + Phosphate [cytosol]
   Genes: k141_879_8 or (k141_1360_1 and k141_408_3 and k141_696_1)

38. Dipeptide transport via ABC system  gly glu
   ATP [cytosol] + Gly glu L [extracellular space] + H2O [cytosol] → ADP [cytosol] + Gly glu L [cytosol] + H+ [cytosol] + Phosphate [cytosol]
   Genes: k141_879_8 or (k141_1360_1 and k141_408_3 and k141_696_1)

39. Dipeptide transport via ABC system  met ala
   ATP [cytosol] + H2O [cytosol] + Met L ala L C8H16N2O3S [extracellular space] → ADP [cytosol] + H+ [cytosol] + Met L ala L C8H16N2O3S [cytosol] + Phosphate [cytosol]
   Genes: k141_879_8 or (k141_1360_1 and k141_408_3 and k141_696_1)

40. Dipeptide transport via ABC system  gly asp
   ATP [cytosol] + Gly asp L [extracellular space] + H2O [cytosol] → ADP [cytosol] + Gly asp L [cytosol] + H+ [cytosol] + Phosphate [cytosol]
   Genes: k141_879_8 or (k141_1360_1 and k141_408_3 and k141_696_1)

41. Dipeptide transport via ABC system  gly pro L
   ATP [cytosol] + Gly pro L C7H12N2O3 [extracellular space] + H2O [cytosol] → ADP [cytosol] + Gly pro L C7H12N2O3 [cytosol] + H+ [cytosol] + Phosphate [cytosol]
   Genes: k141_879_8 or (k141_1360_1 and k141_408_3 and k141_696_1)

42. Dipeptide transport via ABC system  cgly
   ATP [cytosol] + Cys Gly [extracellular space] + H2O [cytosol] → ADP [cytosol] + Cys Gly [cytosol] + H+ [cytosol] + Phosphate [cytosol]
   Genes: k141_879_8 or (k141_1360_1 and k141_408_3 and k141_696_1)

43. Dipeptide transport via ABC system  ala glu
   Ala L glu L [extracellular space] + ATP [cytosol] + H2O [cytosol] → ADP [cytosol] + Ala L glu L [cytosol] + H+ [cytosol] + Phosphate [cytosol]
   Genes: k141_879_8 or (k141_1360_1 and k141_408_3 and k141_696_1)

44. Dipeptide transport via ABC system  gly asn
   ATP [cytosol] + Gly asn L [extracellular space] + H2O [cytosol] → ADP [cytosol] + Gly asn L [cytosol] + H+ [cytosol] + Phosphate [cytosol]
   Genes: k141_879_8 or (k141_1360_1 and k141_408_3 and k141_696_1)

45. 5-Deoxy-D-ribose transport by diffusion
   5'-deoxyribose [cytosol] → 5'-deoxyribose [extracellular space]

46. D-serine transport via proton symport
   H+ [extracellular space] + D-Serine [extracellular space] → H+ [cytosol] + D-Serine [cytosol]
   Genes: k141_1221_4 or k141_447_2

47. 1-deoxy-d-xyluose transport
   1-deoxy-D-xylulose [extracellular space] ⇌ 1-deoxy-D-xylulose [periplasm]

48. Iron (II) transport via ABC system
   ATP [cytosol] + Fe2+ [extracellular space] + H2O [cytosol] → ADP [cytosol] + Fe2+ [cytosol] + H+ [cytosol] + Phosphate [cytosol]
   Genes: k141_1455_4 or k141_31_2 or k141_404_80

49. Iron (III) transport via ABC system, EC 3.6.3.30
   ATP [cytosol] + Iron (Fe3+) [extracellular space] + H2O [cytosol] → ADP [cytosol] + Iron (Fe3+) [cytosol] + H+ [cytosol] + Phosphate [cytosol]
   Genes: k141_1177_6 or k141_1360_1 or k141_404_80 or k141_515_8 or k141_53_28 or k141_600_24 or k141_877_37 or (k141_404_80 and k141_53_28) or (k141_515_8 and k141_53_28) or (k141_53_28 and k141_600_24)

50. Ferric iron uptake, plasma membrane
   Iron (Fe3+) [extracellular space] ⇌ Iron (Fe3+) [cytosol]
   Genes: k141_574_3

51. Iron  III  dicitrate transport via ABC system
   ATP [cytosol] + 2 Citrate [extracellular space] + Iron (Fe3+) [extracellular space] + H2O [cytosol] → ADP [cytosol] + 2 Citrate [cytosol] + Iron (Fe3+) [cytosol] + H+ [cytosol] + Phosphate [cytosol]
   Genes: k141_404_79 or k141_600_18 or k141_600_24 or (k141_214_42 and k141_404_79) or (k141_404_79 and k141_600_24)

52. D-fructose transport via PEP:Pyr PTS
   D-Fructose [extracellular space] + Phosphoenolpyruvate [cytosol] → D-Fructose 1-phosphate [cytosol] + Pyruvate [cytosol]
   Genes: k141_882_1

53. D-fructose transport in via proton symport (periplasm)
   D-Fructose [periplasm] + H+ [periplasm] → D-Fructose [cytosol] + H+ [cytosol]
   Genes: k141_683_30

54. Galactarate transport in via proton symport
   D Galactarate [extracellular space] + H+ [extracellular space] → D Galactarate [cytosol] + H+ [cytosol]
   Genes: k141_1549_136

55. D-Galactarate transport (transport mechanism unknown - evidence from biolog data)
   D-Galactarate [extracellular space] ⇌ D-Galactarate [cytosol]

56. Galactomannan transport via ABC system
   ATP [cytosol] + Galactomannan(n=4 repeat units mannose, alpha-1,4 man) [extracellular space] + H2O [cytosol] → ADP [cytosol] + Galactomannan(n=4 repeat units mannose, alpha-1,4 man) [cytosol] + H+ [cytosol] + Phosphate [cytosol]
   Genes: k141_1428_1 and k141_408_1

57. Galactomannan transport via ABC system
   ATP [cytosol] + Galactomannan(n=6 repeat units mannose, alpha-1,4 man) [extracellular space] + H2O [cytosol] → ADP [cytosol] + Galactomannan(n=6 repeat units mannose, alpha-1,4 man) [cytosol] + H+ [cytosol] + Phosphate [cytosol]
   Genes: k141_1428_1 and k141_408_1

58. Galactitol transport via PEP:Pyr PTS
   Galactitol [extracellular space] + Phosphoenolpyruvate [cytosol] → Galactitol 1-phosphate [cytosol] + Pyruvate [cytosol]
   Genes: k141_1549_134 or k141_882_1 or (k141_1549_134 and k141_882_1)

59. D-galacturonate transport via proton symport, reversible
   D-Galacturonate [extracellular space] + H+ [extracellular space] → D-Galacturonate [cytosol] + H+ [cytosol]
   Genes: k141_1549_136

60. D-galactose transport via ABC system, EC 3.6.3.17
   ATP [cytosol] + D-Galactose [extracellular space] + H2O [cytosol] → ADP [cytosol] + D-Galactose [cytosol] + H+ [cytosol] + Phosphate [cytosol]
   Genes: k141_111_2 or k141_34_1

61. D galactose transport in via proton symport
   D-Galactose [extracellular space] + H+ [extracellular space] → D-Galactose [cytosol] + H+ [cytosol]
   Genes: k141_132_1 or k141_288_22 or k141_35_5 or k141_419_1 or k141_683_30

62. D-glucosamine transport via PEP:Pyr PTS
   D-Glucosamine [extracellular space] + Phosphoenolpyruvate [cytosol] → D-Glucosamine 6-phosphate [cytosol] + Pyruvate [cytosol]
   Genes: k141_882_1 or k141_921_1

63. Glucomannan transport via ABC system
   ATP [cytosol] + Glucomannan (n=4 repeat units, glc beta-1,4 man) [extracellular space] + H2O [cytosol] → ADP [cytosol] + Glucomannan (n=4 repeat units, glc beta-1,4 man) [cytosol] + H+ [cytosol] + Phosphate [cytosol]
   Genes: k141_1428_1 and k141_408_1

64. Glucomannan transport via ABC system
   ATP [cytosol] + Glucomannan (n=6 repeat units, glc beta-1,4 man) [extracellular space] + H2O [cytosol] → ADP [cytosol] + Glucomannan (n=6 repeat units, glc beta-1,4 man) [cytosol] + H+ [cytosol] + Phosphate [cytosol]
   Genes: k141_1428_1 and k141_408_1

65. D-glucuronate transport via proton symport, reversible
   D-Glucuronate [extracellular space] + H+ [extracellular space] → D-Glucuronate [cytosol] + H+ [cytosol]
   Genes: k141_1549_136

66. D-glucose transport via ABC system, EC 3.6.3.17
   ATP [cytosol] + D-Glucose [extracellular space] + H2O [cytosol] → ADP [cytosol] + D-Glucose [cytosol] + H+ [cytosol] + Phosphate [cytosol]
   Genes: k141_111_2 or (k141_433_1 and k141_865_2) or (k141_75_2 and k141_965_1) or (k141_1434_3 and k141_433_1 and k141_822_1 and k141_869_1)

67. D-glucose transport via PEP:Pyr PTS
   D-Glucose [extracellular space] + Phosphoenolpyruvate [cytosol] → D-Glucose 6-phosphate [cytosol] + Pyruvate [cytosol]
   Genes: k141_882_1 or k141_921_1

68. L-glutamine transport via ABC system, EC 3.6.3.21
   ATP [cytosol] + L-Glutamine [extracellular space] + H2O [cytosol] → ADP [cytosol] + L-Glutamine [cytosol] + H+ [cytosol] + Phosphate [cytosol]
   Genes: k141_1027_2 or k141_386_119 or k141_439_2 or k141_515_8 or (k141_1337_18 and k141_1406_2) or (k141_157_2 and k141_439_2) or (k141_495_1 and k141_495_2) or (k141_1027_2 and k141_495_1 and k141_495_2) or (k141_1027_2 and k141_1406_2 and k141_157_2 and k141_439_2)

69. Glucan transport via ATP transporter
   ATP [cytosol] + Beta-1,3/1,4-glucan (Barley, n=6, Glc beta1->3,4 Glc) [extracellular space] + H2O [cytosol] → ADP [cytosol] + Beta-1,3/1,4-glucan (Barley, n=6, Glc beta1->3,4 Glc) [cytosol] + H+ [cytosol] + Phosphate [cytosol]

70. Glucan transport via ATP transporter
   ATP [cytosol] + Beta-1,3/1,4-glucan (Barley, n=4, Glc beta1->3,4 Glc) [extracellular space] + H2O [cytosol] → ADP [cytosol] + Beta-1,3/1,4-glucan (Barley, n=4, Glc beta1->3,4 Glc) [cytosol] + H+ [cytosol] + Phosphate [cytosol]

71. L-glutamate transport via ABC system, EC 3.6.3.21
   ATP [cytosol] + L-Glutamate [extracellular space] + H2O [cytosol] → ADP [cytosol] + L-Glutamate [cytosol] + H+ [cytosol] + Phosphate [cytosol]
   Genes: k141_1027_2 or k141_439_2 or k141_515_8 or (k141_1027_2 and k141_309_2) or (k141_1027_2 and k141_439_2) or (k141_157_2 and k141_439_2)

72. Glycerol 3 phosphate transport in via proton symport
   Glycerol 3-phosphate [extracellular space] + H+ [extracellular space] → Glycerol 3-phosphate [cytosol] + H+ [cytosol]
   Genes: k141_386_151

73. Glycine betaine transport via ABC system
   ATP [cytosol] + Glycine betaine [extracellular space] + H2O [cytosol] → ADP [cytosol] + Glycine betaine [cytosol] + H+ [cytosol] + Phosphate [cytosol]
   Genes: k141_194_17 or k141_196_3 or k141_515_8 or (k141_1600_3 and k141_690_17)

74. Sn-Glycerol 3-phosphate transport via ABC system, EC 3.6.3.20
   ATP [cytosol] + Glycerol 3-phosphate [extracellular space] + H2O [cytosol] → ADP [cytosol] + Glycerol 3-phosphate [cytosol] + H+ [cytosol] + Phosphate [cytosol]
   Genes: (k141_1602_2 and k141_254_3) or (k141_111_2 and k141_1434_3 and k141_433_1)

75. Glycerol-3-phosphate : phosphate antiporter
   Glycerol 3-phosphate [extracellular space] + Phosphate [cytosol] → Glycerol 3-phosphate [cytosol] + Phosphate [extracellular space]
   Genes: k141_386_151

76. Gly-Cys ABC transporters
   ATP [cytosol] + Gly-Cys [extracellular space] + H2O [cytosol] → ADP [cytosol] + Gly-Cys [cytosol] + Phosphate [cytosol]
   Genes: k141_879_8

77. Dipeptide transport via ABC system gly-gln
   ATP [cytosol] + Gly-Gln [extracellular space] + H2O [cytosol] → ADP [cytosol] + Gly-Gln [cytosol] + H+ [cytosol] + Phosphate [cytosol]
   Genes: k141_879_8

78. Tripeptide transport
   ATP [cytosol] + Glycine-glycine-glutamine tripeptide [extracellular space] + H2O [cytosol] → ADP [cytosol] + Glycine-glycine-glutamine tripeptide [cytosol] + H+ [cytosol] + Phosphate [cytosol]
   Genes: k141_879_8

79. Gly-Leu ABC transporters
   ATP [cytosol] + Gly-Leu [extracellular space] + H2O [cytosol] → ADP [cytosol] + Gly-Leu [cytosol] + Phosphate [cytosol]
   Genes: k141_879_8

80. Dipeptide transport via ABC system gly-met
   ATP [cytosol] + Gly-Met [extracellular space] + H2O [cytosol] → ADP [cytosol] + Gly-Met [cytosol] + H+ [cytosol] + Phosphate [cytosol]
   Genes: k141_879_8

81. Gly-Phe ABC transporters
   ATP [cytosol] + Gly-Phe [extracellular space] + H2O [cytosol] → ADP [cytosol] + Gly-Phe [cytosol] + Phosphate [cytosol]
   Genes: k141_879_8

82. Gly-Try ABC transporters
   ATP [cytosol] + Gly-Tyr [extracellular space] + H2O [cytosol] → ADP [cytosol] + Gly-Tyr [cytosol] + Phosphate [cytosol]
   Genes: k141_879_8

83. Glycine transport via ABC system
   ATP [cytosol] + Glycine [periplasm] + H2O [cytosol] → ADP [cytosol] + Glycine [cytosol] + H+ [cytosol] + Phosphate [cytosol]
   Genes: (k141_1027_2 and k141_309_2 and k141_495_1) or (k141_1111_3 and k141_1609_1 and k141_386_18)

84. Glutathione transport
   ATP [cytosol] + Reduced glutathione [extracellular space] + H2O [cytosol] → ADP [cytosol] + Reduced glutathione [cytosol] + H+ [cytosol] + Phosphate [cytosol]
   Genes: k141_1428_1 or (k141_1027_2 and k141_439_2) or (k141_1027_2 and k141_495_2) or (k141_1131_1 and k141_1428_1) or (k141_1428_1 and k141_408_1) or (k141_1428_1 and k141_408_3) or (k141_1428_1 and k141_408_1 and k141_408_3)

85. H2s transport (diffusion)
   Hydrogen sulfide [cytosol] ⇌ Hydrogen sulfide [extracellular space]
   Genes: none (spontaneous)

86. Bicarbonate transport via ABC
   ATP [cytosol] + H2O [cytosol] + Bicarbonate [extracellular space] → ADP [cytosol] + H+ [cytosol] + Bicarbonate [cytosol] + Phosphate [cytosol]
   Genes: k141_1455_71

87. Heme transport via ABC system, EC 3.6.3.41
   ATP [cytosol] + H2O [cytosol] + Protoheme [extracellular space] → ADP [cytosol] + H+ [cytosol] + Protoheme [cytosol] + Phosphate [cytosol]
   Genes: k141_1297_1

88. Hexanesulfonate transport via ABC system
   ATP [cytosol] + H2O [cytosol] + Hexanesulfonate [extracellular space] → ADP [cytosol] + H+ [cytosol] + Hexanesulfonate [cytosol] + Phosphate [cytosol]
   Genes: k141_301_2

89. L-histidine transport via ABC system, EC 3.6.3.21
   ATP [cytosol] + H2O [cytosol] + L-Histidine [extracellular space] → ADP [cytosol] + H+ [cytosol] + L-Histidine [cytosol] + Phosphate [cytosol]
   Genes: k141_1027_2 or k141_1243_1 or k141_439_2 or k141_515_8

90. L histidine reversible transport via proton symport
   H+ [extracellular space] + L-Histidine [extracellular space] → H+ [cytosol] + L-Histidine [cytosol]
   Genes: k141_972_1

91. Hydroxymethl pyrimidine phosphate ABC transport
   4-Amino-5-hydroxymethyl-2-methylpyrimidine [extracellular space] + ATP [cytosol] + H2O [cytosol] → 4-Amino-5-hydroxymethyl-2-methylpyrimidine [cytosol] + ADP [cytosol] + H+ [cytosol] + Phosphate [cytosol]
   Genes: k141_196_3 or k141_258_136

92. L-isoleucine transport via ABC system
   ATP [cytosol] + H2O [cytosol] + L-Isoleucine [extracellular space] → ADP [cytosol] + H+ [cytosol] + L-Isoleucine [cytosol] + Phosphate [cytosol]
   Genes: k141_1027_2 or k141_439_2 or k141_515_8 or (k141_1111_3 and k141_1609_1 and k141_194_15)

93. L isoleucine reversible transport via proton symport
   H+ [extracellular space] + L-Isoleucine [extracellular space] → H+ [cytosol] + L-Isoleucine [cytosol]
   Genes: k141_602_1

94. Inositol transport in via ABC transport
   ATP [cytosol] + H2O [cytosol] + Myo-Inositol [extracellular space] → ADP [cytosol] + H+ [cytosol] + Myo-Inositol [cytosol] + Phosphate [cytosol]
   Genes: k141_433_1

95. Inositol transport in via proton symport
   H+ [extracellular space] + Myo-Inositol [extracellular space] → H+ [cytosol] + Myo-Inositol [cytosol]
   Genes: k141_288_22

96. Lactose transport via ABC system (import)
   ATP [cytosol] + H2O [cytosol] + Lactose [extracellular space] → ADP [cytosol] + H+ [cytosol] + Lactose [cytosol] + Phosphate [cytosol]
   Genes: (k141_425_2 and k141_965_1) or (k141_75_2 and k141_965_1)

97. L-leucine transport via ABC system
   ATP [cytosol] + H2O [cytosol] + L-Leucine [extracellular space] → ADP [cytosol] + H+ [cytosol] + L-Leucine [cytosol] + Phosphate [cytosol]
   Genes: k141_1027_2 or k141_439_2 or k141_515_8 or (k141_1111_3 and k141_1609_1 and k141_194_15)

Subsystem: Transport